Streptococcus pneumoniae R6 SEED model (ModelSEED/ProjectNotebooks): Methionine Biosynthesis
Organism: Streptococcus pneumoniae R6
18 reactions and 12 genes.

reaction | equation | compartment | EC | gene rule | PMID
O-Acetyl-L-homoserine acetate-lyase (adding methanethiol) | H2S2O3 + O-Acetyl-L-homoserine + trdrd <-> Acetate + Sulfite + Homocysteine + trdox | cytosol | 2.5.1.49 | peg.1094 | -
O-Acetyl-L-homoserine succinate-lyase (adding cysteine) | L-Cysteine + O-Acetyl-L-homoserine <-> Acetate + H+ + Cystathionine | cytosol | 2.5.1.49 | peg.1376 | -
cysteine synthase (Thiosulfate) | H2S2O3 + O-Acetyl-L-serine + trdrd <-> Acetate + Sulfite + L-Cysteine + trdox | cytosol | 4.2.99.8 | peg.2012 | -
O-Succinyl-L-homoserine succinate-lyase (adding cysteine) | Succinate + H+ + Cystathionine <-> L-Cysteine + O-Succinyl-L-homoserine | cytosol | 2.5.1.48 | peg.1376 | -
O-Succinyl-L-homoserine succinate-lyase (adding cysteine) | H2O + O-Succinyl-L-homoserine -> NH3 + Succinate + H+ + 2-Oxobutyrate | cytosol | 2.5.1.48 | peg.1376 | -
O-Succinyl-L-homoserine succinate-lyase (adding cysteine) | H2S + O-Succinyl-L-homoserine <-> Succinate + H+ + Homocysteine | cytosol | 2.5.1.48 | peg.1094 | -
5-Methyltetrahydropteroyltri-L-glutamate:L-homocysteine | Homocysteine + 5-Methyltetrahydropteroyltri-L-glutamate <-> L-Methionine + Tetrahydropteroyltri-L-glutamate | cytosol | 2.1.1.14 | peg.2154 | -
ATP:L-methione S-adenosyltransferase | H2O + ATP + L-Methionine -> Phosphate + PPi + S-Adenosyl-L-methionine | cytosol | 2.5.1.6 | peg.671 | -
S-(5-deoxy-D-ribos-5-yl)-L-homocysteine homocysteine-lyase | S-Ribosylhomocysteine <-> Homocysteine + 4-5-dihydroxy-2-3-pentanedione | cytosol | 4.4.1.21 | peg.308 | -
5-methyltetrahydrofolate:NAD+ oxidoreductase | NAD + 5-Methyltetrahydrofolate <-> NADH + H+ + 5-10-Methylenetetrahydrofolate | cytosol | 1.5.1.20 | peg.515 | -
5-methyltetrahydrofolate:NADP+ oxidoreductase | NADP + 5-Methyltetrahydrofolate <-> NADPH + H+ + 5-10-Methylenetetrahydrofolate | cytosol | 1.5.1.20 | peg.515 | -
L-Homoserine:NADP+ oxidoreductase | NADP + L-Homoserine <-> NADPH + H+ + L-Aspartate4-semialdehyde | cytosol | 1.1.1.3 | peg.2183 | -
O-Acetyl-L-homoserine acetate-lyase (adding methanethiol) | H2S + O-Acetyl-L-homoserine -> Acetate + H+ + Homocysteine | cytosol | 2.5.1.49 | peg.1094 | -
serine O-acetyltransferase | Acetyl-CoA + L-Serine -> CoA + O-Acetyl-L-serine | cytosol | 2.3.1.30 | peg.517 | -
O3-Acetyl-L-serine acetate-lyase (adding hydrogen sulfide) | H2S + O-Acetyl-L-serine -> Acetate + H+ + L-Cysteine | cytosol | 2.5.1.47 | peg.2012 | -
ATP:L-homoserine O-phosphotransferase | ATP + L-Homoserine <-> ADP + O-Phospho-L-homoserine | cytosol | 2.7.1.39 | peg.1217 | -
S-Adenosyl-L-homocysteine homocysteinylribohydrolase | H2O + S-Adenosyl-homocysteine <-> Adenine + S-Ribosylhomocysteine | cytosol | 3.2.2.9 | peg.894 | -
Succinyl-CoA:L-homoserine O-succinyltransferase | Succinyl-CoA + L-Homoserine -> CoA + O-Succinyl-L-homoserine | cytosol | 2.3.1.46 | peg.1433 | -

Genes: peg.1094, peg.515, peg.2154, peg.2183, peg.1376, peg.517, peg.2012, peg.1217, peg.894, peg.308, peg.671, peg.1433